Glycolysis / Gluconeogenesis in Yersinia kristensenii
Subsystem of 28152.31 (emmamglass/ProbioticsAndWomensHealth), a genome-scale metabolic model of Yersinia kristensenii. It holds 34 reactions and 69 genes.
The model file names no subsystems; reactions are grouped by the subsystem or pathway that their identifiers have in BiGG, VMH, KEGG or MetaCyc, so a group may be only a fragment of its pathway.
Identifiers like lok:Loa_02491 are KEGG genes, often of other species, which seem to stand in for this genome's matching genes.

reaction | equation | compartment | EC | gene rule | PMID
Acetyl-Coa Synthetase | ATP + CoA + Acetate → Acetyl-CoA + PPi + AMP + H+ | cytosol | 6.2.1.1 | lok:Loa_02491 or yfr:AW19_3585 | -
Acetate--Coa Ligase (Adp-Forming) | ATP + CoA + Acetate ⇌ ADP + Phosphate + Acetyl-CoA | cytosol | 6.2.1.13 | tag:Tagg_0726 | -
pyruvate synthase | CoA + Pyruvate + 2 Oxidizedferredoxin ⇌ CO2 + Acetyl-CoA + H+ + 2 Reducedferredoxin | cytosol | 1.2.7.-, 1.2.7.1 | yfr:AW19_1306 | -
DIHYDLIPACETRANS-RXN | Acetyl-CoA + Dihydrolipoamide ⇌ CoA + S-Acetyldihydrolipoamide | cytosol | 2.3.1.12 | yfr:AW19_4035 | -
2-(alpha-Hydroxyethyl)thiamine diphosphate:lipoamide | Lipoamide + 2-Hydroxyethyl-ThPP ⇌ TPP + S-Acetyldihydrolipoamide | cytosol | 1.2.4.1 | yfr:AW19_4034 | -
pyruvate dehydrogenase E1 component alpha subunit | Pyruvate + TPP + H+ → 2-Hydroxyethyl-ThPP + CO2 | cytosol | 1.2.4.1, 2.2.1.6, 4.1.1.1 | yfr:AW19_4034 or yfr:AW19_1271 or yfr:AW19_3999 or rub:GBA63_11955 or yfr:AW19_1270 or yfr:AW19_3998 or ykr:CH54_2728 or yfr:AW19_3061 | -
ALCOHOL-DEHYDROG-RXN | Ethanol + NAD ⇌ NADH + H+ + Acetaldehyde | cytosol | 1.1.1.1, 1.1.1.71 | yfr:AW19_631 or reh:H16_B1699 or bxe:Bxe_C1266 or rpa:RPA2018 or snz:DC008_01095 or yfr:AW19_1111 | -
Alpha-D-Glucose-1-Phosphate Phosphohydrolase | H2O + Glucose-1-phosphate → Phosphate + ALPHA-D-GLUCOSE | cytosol | 3.1.3.10 | yfr:AW19_1907 or yfr:AW19_3220 | -
ATP:alpha-D-glucose 6-phosphotransferase | ATP + ALPHA-D-GLUCOSE ⇌ ADP + 6-O-phosphonato-alpha-D-glucopyranose + H+ | cytosol | 2.7.1.1, 2.7.1.2 | csb:CLSA_c43480 or hhl:Halha_2127 or myl:C3E77_01360 or yfr:AW19_391 or caba:SBC2_11180 or upi:EJG51_007175 or phs:C2L64_03465 or byi:BYI23_A007240 or jal:BZG29_12375 or jas:FJQ89_01375 | -
Protein-N(pai)-phosphohistidine:sugar N(pai)-phosphotransferase | Protein N-pros-phosphohistidine + ALPHA-D-GLUCOSE ⇌ Protein histidine + 6-O-phosphonato-alpha-D-glucopyranose | cytosol | 2.7.1.69 | yfr:AW19_1577 or yfr:AW19_1215 or yen:YE1205 | -
Protein-N(pai)-phosphohistidine:sugar N(pai)-phosphotransferase | Ursin + Protein N-pros-phosphohistidine ⇌ Arbutin-6P + Protein histidine | cytosol | 2.7.1.69 | yfr:AW19_425 or yen:YE1205 | -
Arbutin 6-phosphate glucohydrolase | Arbutin-6P + H2O ⇌ Quinol + beta-D-Glucose 6-phosphate | cytosol | 3.2.1.86 | yfr:AW19_3498 or yfr:AW19_1800 or yfr:AW19_426 or yfr:AW19_123 or yfr:AW19_1911 | -
Glucokinase | beta-D-Glucose + ATP ⇌ beta-D-Glucose 6-phosphate + ADP + H+ | cytosol | 2.7.1.1, 2.7.1.2 | csb:CLSA_c43480 or hhl:Halha_2127 or myl:C3E77_01360 or yfr:AW19_391 or caba:SBC2_11180 or upi:EJG51_007175 or phs:C2L64_03465 or byi:BYI23_A007240 or jal:BZG29_12375 or jas:FJQ89_01375 | -
Glucose-6-Phosphate Isomerase | D-glucose-6-phosphate ⇌ beta-D-Glucose 6-phosphate | cytosol | 5.1.3.15, 5.3.1.9 | slm:BIZ42_09255 or yfr:AW19_2873 or stek:AXG53_18125 or yfr:AW19_1084 | -
Glucose-6-Phosphate Isomerase | beta-D-Glucose 6-phosphate ⇌ D-fructose-6-phosphate | cytosol | 5.3.1.9 | yfr:AW19_2873 | -
Salicin 6-phosphate glucohydrolase | Salicin-6P + H2O ⇌ Saligenin + beta-D-Glucose 6-phosphate | cytosol | 3.2.1.86 | yfr:AW19_3498 or yfr:AW19_1800 or yfr:AW19_426 or yfr:AW19_123 or yfr:AW19_1911 | -
Protein-N(pai)-phosphohistidine:sugar N(pai)-phosphotransferase | Salicin + Protein N-pros-phosphohistidine ⇌ Salicin-6P + Protein histidine | cytosol | 2.7.1.69 | yfr:AW19_425 or yen:YE1205 | -
RXN-6182 | 6-O-phosphonato-alpha-D-glucopyranose ⇌ 6-O-phosphonato-beta-D-fructofuranose | cytosol | 5.3.1.9 | yfr:AW19_2873 | -
6-phosphofructokinase | 6-O-phosphonato-beta-D-fructofuranose + ATP ⇌ 1,6-di-O-phosphonato-beta-D-fructofuranose + ADP + H+ | cytosol | 2.7.1.11 | yfr:AW19_3117 | -
D-fructose 1,6-diphosphatase | H2O + 1,6-di-O-phosphonato-beta-D-fructofuranose ⇌ Phosphate + 6-O-phosphonato-beta-D-fructofuranose | cytosol | 3.1.3.11 | yfr:AW19_3109 or ykr:CH54_2005 | -
1,6-Diphosphofructose aldolase | 1,6-di-O-phosphonato-beta-D-fructofuranose ⇌ Glycerone-phosphate + Glyceraldehyde3-phosphate | cytosol | 4.1.2.13 | dov:DSCO28_33870 or yfr:AW19_2394 | -
Triosephosphate Isomerase | Glyceraldehyde3-phosphate ⇌ Glycerone-phosphate | cytosol | 5.3.1.1 | yfr:AW19_3114 | -
3-phosphoglyceraldehyde dehydrogenase | Glyceraldehyde3-phosphate + NAD + Phosphate ⇌ 1,3-Bisphospho-D-glycerate + NADH + H+ | cytosol | 1.2.1.12, 1.2.1.59 | yfr:AW19_1536 or yen:YE2265 | -
3-PGK | 3-Phosphoglycerate + ATP ⇌ ADP + 1,3-Bisphospho-D-glycerate | cytosol | 2.7.2.3 | dsd:GD606_04755 or yfr:AW19_2395 | -
Enzyme N6-(Dihydrolipoyl)Lysine:Nad+ Oxidoreductase; Dihydrolipoyl Dehydrogenase | Dihydrolipoamide-E + NAD ⇌ Enzyme N6-(lipoyl)lysine + NADH + H+ | cytosol | 1.8.1.4 | yfr:AW19_3080 or yen:YE0702 | -
Phosphoglucomutase | Glucose-1-phosphate ⇌ D-glucose-6-phosphate | cytosol | 5.4.2.2, 5.4.2.5 | stur:STURON_00823 or ykr:CH54_1171 | -
Aldose 1-epimerase | D-Glucose ⇌ beta-D-Glucose | cytosol | 5.1.3.3 | ykr:CH54_1121 | -
Ethanol:Cytochrome C Oxidoreductase | Pyrroloquinoline-quinone + Ethanol → Acetaldehyde + PQQH2 | cytosol | 1.1.2.8 | psee:FRP1_13300 | -
2-Phospho-D-glycerate 2,3-phosphomutase | 3-Phosphoglycerate ⇌ 2-Phospho-D-glycerate | cytosol | 5.4.2.1, 5.4.2.11, 5.4.2.12 | yfr:AW19_3129 or yfr:AW19_539 or smur:BWP33_06010 or yfr:AW19_3939 | -
14-3-2-protein | 2-Phospho-D-glycerate ⇌ H2O + Phosphoenolpyruvate | cytosol | 4.2.1.11 | yfr:AW19_4083 | -
ATP:pyruvate 2-O-phosphotransferase | ADP + Phosphoenolpyruvate + H+ ⇌ ATP + Pyruvate | cytosol | 2.7.1.40 | yfr:AW19_1048 or yfr:AW19_1371 | -
ATP:oxaloacetate carboxy-lyase (transphosphorylating) | ATP + Oxaloacetate ⇌ ADP + CO2 + Phosphoenolpyruvate | cytosol | 4.1.1.49 | yfr:AW19_3472 | -
Gtp:Oxaloacetate Carboxy-Lyase (Adding Gtp;Phosphoenolpyruvate-Forming) | Oxaloacetate + GTP ⇌ CO2 + GDP + Phosphoenolpyruvate | cytosol | 4.1.1.32 | tbz:BK011_03200 | -
Itp:Oxaloacetate Carboxy-Lyase (Adding Itp; Phosphoenolpyruvate-Forming) | Oxaloacetate + ITP → CO2 + Phosphoenolpyruvate + IDP | cytosol | 4.1.1.32 | tbz:BK011_03200 | -

Genes: csb:CLSA_c43480, hhl:Halha_2127, myl:C3E77_01360, yfr:AW19_391, caba:SBC2_11180, upi:EJG51_007175, phs:C2L64_03465, byi:BYI23_A007240, jal:BZG29_12375, jas:FJQ89_01375, lok:Loa_02491, yfr:AW19_3585, yfr:AW19_1536, yen:YE2265, yfr:AW19_631, reh:H16_B1699, bxe:Bxe_C1266, rpa:RPA2018, snz:DC008_01095, yfr:AW19_1111, yfr:AW19_3117, yfr:AW19_1907, yfr:AW19_3220, yfr:AW19_1577, yfr:AW19_1215, yen:YE1205, dsd:GD606_04755, yfr:AW19_2395, yfr:AW19_3080, yen:YE0702, yfr:AW19_425, yfr:AW19_4034, yfr:AW19_1271, yfr:AW19_3999, rub:GBA63_11955, yfr:AW19_1270, yfr:AW19_3998, ykr:CH54_2728, yfr:AW19_3061, tag:Tagg_0726, yfr:AW19_1306, yfr:AW19_3109, ykr:CH54_2005, dov:DSCO28_33870, yfr:AW19_2394, stur:STURON_00823, ykr:CH54_1171, yfr:AW19_3114, ykr:CH54_1121, yfr:AW19_1048, yfr:AW19_1371, psee:FRP1_13300, slm:BIZ42_09255, yfr:AW19_2873, stek:AXG53_18125, yfr:AW19_1084, yfr:AW19_3129, yfr:AW19_539, smur:BWP33_06010, yfr:AW19_3939, yfr:AW19_3472, yfr:AW19_3498, yfr:AW19_1800, yfr:AW19_426, yfr:AW19_123, yfr:AW19_1911, yfr:AW19_4083, tbz:BK011_03200, yfr:AW19_4035